Selenocompound metabolism in Treponema pallidum subsp. pallidum str. Nichols
Subsystem of 243276.9 (emmamglass/PATHGENN), a genome-scale metabolic model of Treponema pallidum subsp. pallidum str. Nichols. It holds 4 reactions and 8 genes.
The model file names no subsystems; reactions are grouped by the subsystem or pathway that their identifiers have in BiGG, VMH, KEGG or MetaCyc, so a group may be only a fragment of its pathway.
Identifiers like rop:ROP_09870 are KEGG genes, often of other species, which seem to stand in for this genome's matching genes.

1. ATP:selenate adenylyltransferase (rxn23129_c), EC 2.7.7.4
   Selenate + ATP <-> PPi + Adenylylselenate  (cytosol)
   Genes: rop:ROP_09870 or alus:STSP2_01044 or rpc:RPC_4017 or dex:HWD60_19045 or rpe:RPE_1761

2. Selenomethionine methanethiol-lyase (deaminating) (rxn03263_c), EC 4.4.1.1, 4.4.1.11
   Selenomethionine + H2O <-> Methaneselenol + NH3 + 2-Oxobutyrate  (cytosol)
   Genes: cbi:CLJ_B0032

3. methaneselenol:NADP+ oxidoreductase (rxn16213_c), EC 1.8.1.9
   Methylselenic acid + 2 NADPH + 3 H+ <-> 2 H2O + 2 NADP + Methaneselenol  (cytosol)
   Genes: tpa:TP_0814 or msal:DSM43276_02439

4. Hydrogen selenide:NADP+ oxidoreductase (rxn32752_c), EC 1.8.1.-, 1.8.1.9
   Selenite + 3 NADPH + 4 H+ <-> Selenide + 3 H2O + 3 NADP  (cytosol)
   Genes: tpa:TP_0814 or msal:DSM43276_02439